EMBL GEMs Clostridium aerotolerans DSM 5434: Glycine, serine, alanine, and threonine metabolism
Organism: Clostridium aerotolerans DSM 5434
3 reactions and 3 genes.
The model file names no subsystems; reactions are grouped by the subsystem or pathway that their identifiers have in BiGG, VMH, KEGG or MetaCyc, so a group may be only a fragment of its pathway.

1. HSDx, EC 1.1.1.3
   L-Homoserine + Nicotinamide adenine dinucleotide ⇌ L-Aspartate 4-semialdehyde + H+ + Nicotinamide adenine dinucleotide - reduced  (cytosol)
   Genes: WP_026892679.1

2. L-allo-Threonine Aldolase (THRA2i), EC 4.1.2.5
   L-Allo-threonine → Acetaldehyde + Glycine  (cytosol)
   Genes: WP_026892893.1

3. Threonine aldolase (THRAi), EC 4.1.2.5
   L-Threonine → Acetaldehyde + Glycine  (cytosol)
   Genes: WP_026890646.1 or WP_026892893.1